One subsystem of Pseudomonas_mandelii (AuReMe/HoloInteract), a genome-scale metabolic model of Pseudomonas mandelii: 3 reactions and 5 genes.

- D-threo-isocitrate + NADP+ <=> 2-oxoglutarate + CO2 + NADPH in the cytosol. isocitrate dehydrogenase (NADP+), encoded by (K3369_RS11430) or (K3369_RS11435).
- phosphoenolpyruvate + hydrogencarbonate => oxaloacetate + phosphate in the cytosol. phosphoenolpyruvate carboxylase, encoded by K3369_RS06385.
- acetyl-CoA + H2O + oxaloacetate => citrate + CoA + H+ in the cytosol. 2-methylcitrate synthase, encoded by (K3369_RS22900) or (K3369_RS21880).

Genes: K3369_RS22900, K3369_RS21880, K3369_RS11430, K3369_RS11435, K3369_RS06385

Subsystem: L-glutamine biosynthesis III